Purine metabolism in Lacticaseibacillus rhamnosus
Subsystem of Lactobacillus rhamnosus strain 699_LRHA (Tjmoutinho/Lactobacillus), a genome-scale metabolic model of Lacticaseibacillus rhamnosus. It holds 52 reactions and 39 genes.
The model file names no subsystems; reactions are grouped by the subsystem or pathway that their identifiers have in BiGG, VMH, KEGG or MetaCyc, so a group may be only a fragment of its pathway.

1. ATP phosphohydrolase (protein-secreting) (rxn00062_c), EC 3.6.1.15, 3.6.1.3, 3.6.1.5
   H2O + ATP → ADP + Phosphate + H+  (cytosol)
   Genes: 47715__SBML_DOTmSBML_DOT__peg_._1846 or 47715__SBML_DOTmSBML_DOT__peg_._436

2. guanosine-3',5'-bis(diphosphate) 3'-diphosphohydrolase (rxn00242_c), EC 3.1.7.2
   H2O + Guanosine 3',5'-bis(diphosphate) → PPi + GDP  (cytosol)
   Genes: 47715__SBML_DOTmSBML_DOT__peg_._1309

3. ATP:AMP phosphotransferase (rxn00097_c), EC 2.7.4.3
   ATP + AMP + H+ ⇌ 2 ADP  (cytosol)
   Genes: 47715__SBML_DOTmSBML_DOT__peg_._2266

4. 2'-Deoxyguanosine 5'-triphosphate:oxydized-thioredoxin 2'-oxidoreductase (rxn05234_c), EC 1.17.4.2
   GTP + trdrd → H2O + dGTP + trdox  (cytosol)
   Genes: 47715__SBML_DOTmSBML_DOT__peg_._2042

5. ATP:dGDP phosphotransferase (rxn01353_c), EC 2.7.4.6
   ATP + dGDP ⇌ ADP + dGTP  (cytosol)
   Genes: 47715__SBML_DOTmSBML_DOT__peg_._700

6. ATP:deoxyguanosine 5'-phosphotransferase (rxn01444_c), EC 2.7.1.113
   ATP + Deoxyguanosine ⇌ ADP + H+ + dGMP  (cytosol)
   Genes: (47715__SBML_DOTmSBML_DOT__peg_._1589 and 47715__SBML_DOTmSBML_DOT__peg_._1589) or 47715__SBML_DOTmSBML_DOT__peg_._1589

7. ATP:(d)GMP phosphotransferase (rxn01509_c), EC 2.7.4.12, 2.7.4.8
   ATP + H+ + dGMP ⇌ ADP + dGDP  (cytosol)
   Genes: 47715__SBML_DOTmSBML_DOT__peg_._2846 or 47715__SBML_DOTmSBML_DOT__peg_._2846

8. 5-phosphoribosylamine:diphosphate phospho-alpha-D-ribosyltransferase (glutamate-amidating) (rxn00790_c), EC 2.4.2.14
   H2O + L-Glutamine + PRPP → PPi + L-Glutamate + H+ + 5-Phosphoribosylamine  (cytosol)
   Genes: 47715__SBML_DOTmSBML_DOT__peg_._129 or 47715__SBML_DOTmSBML_DOT__peg_._2181

9. 5-Phospho-D-ribosylamine:glycine ligase (ADP-forming) (rxn02895_c), EC 6.3.4.13
   ATP + Glycine + 5-Phosphoribosylamine → ADP + Phosphate + H+ + GAR  (cytosol)
   Genes: 47715__SBML_DOTmSBML_DOT__peg_._133

10. 10-Formyltetrahydrofolate:5'-phosphoribosylglycinamide formyltransferase (rxn03004_c), EC 2.1.2.2
   10-Formyltetrahydrofolate + GAR ⇌ H+ + Tetrahydrofolate + N-Formyl-GAR  (cytosol)
   Genes: 47715__SBML_DOTmSBML_DOT__peg_._131 or 47715__SBML_DOTmSBML_DOT__peg_._131

11. 10-Formyltetrahydrofolate:5'-phosphoribosyl-5-amino-4-imidazolecarboxamide formyltransferase (rxn03137_c), EC 2.1.2.3
   10-Formyltetrahydrofolate + AICAR ⇌ Tetrahydrofolate + FAICAR  (cytosol)
   Genes: 47715__SBML_DOTmSBML_DOT__peg_._132 and 47715__SBML_DOTmSBML_DOT__peg_._132

12. IMP 1,2-hydrolase (decyclizing) (rxn00832_c), EC 2.1.2.3, 3.5.4.10
   H2O + IMP ⇌ FAICAR  (cytosol)
   Genes: 47715__SBML_DOTmSBML_DOT__peg_._132 and 47715__SBML_DOTmSBML_DOT__peg_._132

13. 5'-Phosphoribosylformylglycinamide:L-glutamine amido-ligase (ADP-forming) (rxn03084_c), EC 6.3.5.3
   H2O + ATP + L-Glutamine + N-Formyl-GAR → ADP + Phosphate + L-Glutamate + H+ + 5'-Phosphoribosylformylglycinamidine  (cytosol)
   Genes: 47715__SBML_DOTmSBML_DOT__peg_._126 and 47715__SBML_DOTmSBML_DOT__peg_._127 and 47715__SBML_DOTmSBML_DOT__peg_._128

14. 2-(Formamido)-N1-(5-phosphoribosyl)acetamidine cyclo-ligase (ADP-forming) (rxn02937_c), EC 6.3.3.1
   ATP + 5'-Phosphoribosylformylglycinamidine ⇌ ADP + Phosphate + H+ + AIR  (cytosol)
   Genes: 47715__SBML_DOTmSBML_DOT__peg_._130 or 47715__SBML_DOTmSBML_DOT__peg_._130

15. ATP:GDP phosphotransferase (rxn00237_c), EC 2.7.4.6
   ATP + GDP ⇌ ADP + GTP  (cytosol)
   Genes: 47715__SBML_DOTmSBML_DOT__peg_._700

16. guanosine:phosphate alpha-D-ribosyltransferase (rxn01548_c), EC 2.4.2.1, 2.4.2.15
   Phosphate + Guanosine ⇌ Guanine + Ribose 1-phosphate  (cytosol)
   Genes: 47715__SBML_DOTmSBML_DOT__peg_._2166

17. GMP:diphosphate 5-phospho-alpha-D-ribosyltransferase (rxn00915_c), EC 2.4.2.22, 2.4.2.7, 2.4.2.8
   PRPP + Guanine → PPi + H+ + GMP  (cytosol)
   Genes: 47715__SBML_DOTmSBML_DOT__peg_._1729

18. inosine-5'-phosphate:NADP+ oxidoreductase (aminating) (rxn00837_c), EC 1.6.6.8, 1.7.1.7
   NADPH + 2 H+ + GMP → NADP + NH3 + IMP  (cytosol)
   Genes: 47715__SBML_DOTmSBML_DOT__peg_._1918

19. IMP:L-aspartate ligase (GDP-forming) (rxn00838_c), EC 6.3.4.4
   GTP + L-Aspartate + IMP → Phosphate + GDP + 2 H+ + Adenylosuccinate  (cytosol)
   Genes: 47715__SBML_DOTmSBML_DOT__peg_._771

20. N6-(1,2-dicarboxyethyl)AMP AMP-lyase (fumarate-forming) (rxn00800_c), EC 4.3.2.2
   Adenylosuccinate ⇌ AMP + Fumarate  (cytosol)
   Genes: 47715__SBML_DOTmSBML_DOT__peg_._2609 or 47715__SBML_DOTmSBML_DOT__peg_._2609

21. 1-(5'-Phosphoribosyl)-5-amino-4-(N-succinocarboxamide)-imidazole AMP-lyase (rxn03136_c), EC 4.3.2.2
   SAICAR ⇌ H+ + Fumarate + AICAR  (cytosol)
   Genes: 47715__SBML_DOTmSBML_DOT__peg_._2609 or 47715__SBML_DOTmSBML_DOT__peg_._2609

22. IMP:NAD+ oxidoreductase (rxn00834_c), EC 1.1.1.205
   H2O + NAD + IMP ⇌ NADH + H+ + XMP  (cytosol)
   Genes: 47715__SBML_DOTmSBML_DOT__peg_._1058

23. ATP:GMP phosphotransferase (rxn00239_c), EC 2.7.4.8
   ATP + H+ + GMP ⇌ ADP + GDP  (cytosol)
   Genes: 47715__SBML_DOTmSBML_DOT__peg_._2846 or 47715__SBML_DOTmSBML_DOT__peg_._2846

24. Deoxyguanosine:orthophosphate ribosyltransferase (rxn01446_c), EC 2.4.2.1, 2.4.2.4
   Phosphate + Deoxyguanosine ⇌ Guanine + deoxyribose-1-phosphate  (cytosol)
   Genes: 47715__SBML_DOTmSBML_DOT__peg_._2166

25. Guanine aminohydrolase (rxn01225_c), EC 3.5.4.3
   H2O + H+ + Guanine → NH3 + XAN  (cytosol)
   Genes: 47715__SBML_DOTmSBML_DOT__peg_._2536 or 47715__SBML_DOTmSBML_DOT__peg_._1544

26. XMP:pyrophosphate phosphoribosyltransferase (rxn01544_c), EC 2.4.2.22, 2.4.2.8
   PRPP + XAN → PPi + H+ + XMP  (cytosol)
   Genes: 47715__SBML_DOTmSBML_DOT__peg_._1729 or 47715__SBML_DOTmSBML_DOT__peg_._2612

27. Xanthosine:orthophosphate ribosyltransferase (rxn01649_c), EC 2.4.2.-, 2.4.2.1
   Phosphate + Xanthosine ⇌ XAN + Ribose 1-phosphate  (cytosol)
   Genes: 47715__SBML_DOTmSBML_DOT__peg_._2166

28. inosine:phosphate alpha-D-ribosyltransferase (rxn01358_c), EC 2.4.2.1, 2.4.2.15
   Phosphate + Inosine ⇌ HYXN + Ribose 1-phosphate  (cytosol)
   Genes: 47715__SBML_DOTmSBML_DOT__peg_._2166

29. IMP:diphosphate phospho-D-ribosyltransferase (rxn00836_c), EC 2.4.2.8
   PRPP + HYXN → PPi + H+ + IMP  (cytosol)
   Genes: 47715__SBML_DOTmSBML_DOT__peg_._1729

30. Deoxyinosine:orthophosphate ribosyltransferase (rxn01985_c), EC 2.4.2.1, 2.4.2.4
   Phosphate + Deoxyinosine ⇌ HYXN + deoxyribose-1-phosphate  (cytosol)
   Genes: 47715__SBML_DOTmSBML_DOT__peg_._2166

31. Deoxyadenosine:orthophosphate ribosyltransferase (rxn01859_c), EC 2.4.2.1
   Phosphate + Deoxyadenosine ⇌ Adenine + deoxyribose-1-phosphate  (cytosol)
   Genes: 47715__SBML_DOTmSBML_DOT__peg_._2166

32. AMP:diphosphate phospho-D-ribosyltransferase (rxn00139_c), EC 2.4.2.7, 2.4.2.8
   PRPP + Adenine → PPi + AMP + H+  (cytosol)
   Genes: 47715__SBML_DOTmSBML_DOT__peg_._2344

33. Adenosine:phosphate alpha-D-ribosyltransferase (rxn01138_c), EC 2.4.2.1
   Phosphate + Adenosine ⇌ Adenine + Ribose 1-phosphate  (cytosol)
   Genes: 47715__SBML_DOTmSBML_DOT__peg_._2166

34. urate-3-ribonucleoside:phosphate D-ribosyltransferase (rxn06205_c), EC 2.4.2.16
   Phosphate + Urate-3-ribonucleoside ⇌ Urate + Ribose 1-phosphate  (cytosol)
   Genes: 47715__SBML_DOTmSBML_DOT__peg_._1543

35. 1-(5-Phosphoribosyl)-5-amino-4-carboxyimidazole:L-aspartate ligase (ADP-forming) (rxn03147_c), EC 6.3.2.6
   ATP + L-Aspartate + 5'-Phosphoribosyl-4-carboxy-5-aminoimidazole → ADP + Phosphate + H+ + SAICAR  (cytosol)
   Genes: 47715__SBML_DOTmSBML_DOT__peg_._125 or 47715__SBML_DOTmSBML_DOT__peg_._130

36. ATP:IDP phosphotransferase (rxn00515_c), EC 2.7.4.6
   ATP + IDP ⇌ ADP + ITP  (cytosol)
   Genes: 47715__SBML_DOTmSBML_DOT__peg_._700

37. ADPribose ribophosphohydrolase (rxn00775_c), EC 3.6.1.-, 3.6.1.13, 3.6.1.21
   H2O + ADPribose → AMP + 2 H+ + ribose-5-phosphate  (cytosol)
   Genes: 47715__SBML_DOTmSBML_DOT__peg_._2460 or 47715__SBML_DOTmSBML_DOT__peg_._2797

38. ATP:deoxyadenosine 5'-phosphotransferase (rxn01508_c), EC 2.7.1.76
   ATP + Deoxyadenosine ⇌ ADP + H+ + dAMP  (cytosol)
   Genes: 47715__SBML_DOTmSBML_DOT__peg_._1589 and 47715__SBML_DOTmSBML_DOT__peg_._1589

39. ATP:dAMP phosphotransferase (rxn01127_c), EC 2.7.4.11, 2.7.4.3
   ATP + H+ + dAMP ⇌ ADP + dADP  (cytosol)
   Genes: 47715__SBML_DOTmSBML_DOT__peg_._2266

40. ATP:dADP phosphotransferase (rxn00839_c), EC 2.7.4.6
   ATP + dADP ⇌ ADP + dATP  (cytosol)
   Genes: 47715__SBML_DOTmSBML_DOT__peg_._700

41. 2'-Deoxyadenosine 5'-diphosphate:oxidized-thioredoxin 2'-oxidoreductase (rxn05231_c), EC 1.17.4.1
   ADP + trdrd → H2O + dADP + trdox  (cytosol)
   Genes: 47715__SBML_DOTmSBML_DOT__peg_._117 and 47715__SBML_DOTmSBML_DOT__peg_._118 and 47715__SBML_DOTmSBML_DOT__peg_._545

42. ATP:GTP 3'-diphosphotransferase (rxn00303_c), EC 2.7.6.5
   ATP + GTP ⇌ AMP + 2 H+ + Guanosine 5'-triphosphate,3'-diphosphate  (cytosol)
   Genes: 47715__SBML_DOTmSBML_DOT__peg_._1309 or 47715__SBML_DOTmSBML_DOT__peg_._1909

43. ATP diphosphate-lyase (cyclizing; 3',5'-cyclic-AMP-forming) (rxn00065_c), EC 4.6.1.1
   ATP → PPi + H+ + cAMP  (cytosol)
   Genes: 47715__SBML_DOTmSBML_DOT__peg_._1908 or 47715__SBML_DOTmSBML_DOT__peg_._1908

44. 2',3'-Cyclic AMP 3'-nucleotidohydrolase (rxn02521_c), EC 3.1.4.16
   H2O + 2',3'-Cyclic AMP → H+ + 3'-AMP  (cytosol)
   Genes: 47715__SBML_DOTmSBML_DOT__peg_._2380

45. 2',3'-Cyclic GMP 3'-nucleotidohydrolase (rxn03483_c), EC 3.1.4.16
   H2O + 2',3'-Cyclic GMP → H+ + Gp  (cytosol)
   Genes: 47715__SBML_DOTmSBML_DOT__peg_._2380

46. ATP:adenosine 5'-phosphotransferase (rxn00134_c), EC 2.7.1.20, 2.7.1.74
   ATP + Adenosine ⇌ ADP + AMP + H+  (cytosol)
   Genes: 47715__SBML_DOTmSBML_DOT__peg_._1617

47. 2'-Deoxyguanosine 5'-diphosphate:oxidized-thioredoxin 2'-oxidoreductase (rxn05233_c), EC 1.17.4.1
   GDP + trdrd → H2O + dGDP + trdox  (cytosol)
   Genes: 47715__SBML_DOTmSBML_DOT__peg_._117 and 47715__SBML_DOTmSBML_DOT__peg_._118 and 47715__SBML_DOTmSBML_DOT__peg_._545

48. 5-Hydroxyisourate amidohydrolase (rxn04453_c), EC 3.5.2.17
   H2O + 5-Hydroxyisourate → H+ + 5-Hydroxy-2-oxo-4-ureido-2,5-dihydro-1H-imidazole-5-carboxylate  (cytosol)
   Genes: 47715__SBML_DOTmSBML_DOT__peg_._2471

49. rxn04457 (rxn04457_c)
   5-Hydroxy-2-oxo-4-ureido-2,5-dihydro-1H-imidazole-5-carboxylate → CO2 + (R)-Allantoin  (cytosol)

50. Deoxyadenosine aminohydrolase (rxn01858_c), EC 3.5.4.4
   H2O + H+ + Deoxyadenosine → NH3 + Deoxyinosine  (cytosol)
   Genes: 47715__SBML_DOTmSBML_DOT__peg_._1544

51. Adenosine aminohydrolase (rxn01137_c), EC 3.5.4.4
   H2O + H+ + Adenosine → NH3 + Inosine  (cytosol)
   Genes: 47715__SBML_DOTmSBML_DOT__peg_._1544

52. 2'-Deoxyadenosine 5'-triphosphate:oxydized-thioredoxin 2'-oxidoreductase (rxn05232_c), EC 1.17.4.2
   ATP + trdrd → H2O + dATP + trdox  (cytosol)
   Genes: 47715__SBML_DOTmSBML_DOT__peg_._2042